reduced_model_S30 (LewisLabUCSD/iCHO3K): FATTY ACID METABOLISM (part 7 of 7)
Organism: an organism or community that the file does not name
1294 reactions and 130 genes.

1123. Acetyl Coenzyme A C-Acyltransferase
   CoA + 3-oxo-13cis-docosenoyl-coa → acetyl-coa + 11z-eicosenoyl coenzyme a  (mitochondrion)
   Genes: Hadha or Hadhb or Acaa2

1124. Medium-Chain Acyl Coenzyme A Dehydrogenase
   FAD + 11z-eicosenoyl coenzyme a → FADH2 + trans,cis-2,11-eicosadienoyl coenzyme a  (mitochondrion)
   Genes: Acadvl or Acadl or Acadm or Acad9

1125. Enoyl Coenzyme A Hydratase
   h2o + trans,cis-2,11-eicosadienoyl coenzyme a → 3(s)-hydroxy-11-cis-eicosenoyl coenzyme a  (mitochondrion)
   Genes: Hadha or Echs1

1126. 3-Hydroxyacyl Coenzyme A Dehydrogenase
   NAD+ + 3(s)-hydroxy-11-cis-eicosenoyl coenzyme a → H+ + NADH + (11Z)-3-oxoicosa-11-enoyl-CoA  (mitochondrion)
   Genes: Hsd17b10 or Hadha or Hadh

1127. Acetyl Coenzyme A C-Acyltransferase
   CoA + (11Z)-3-oxoicosa-11-enoyl-CoA → acetyl-coa + octadecenoyl-coa (n-c18:1coa)  (mitochondrion)
   Genes: Hadha or Hadhb or Acaa2

1128. Medium-Chain Acyl Coenzyme A Dehydrogenase
   FAD + 13z-eicosenoyl coenzyme a → FADH2 + trans,cis-2,13-eicosadienoyl coenzyme a  (mitochondrion)
   Genes: Acadvl or Acadl or Acadm or Acad9

1129. Enoyl Coenzyme A Hydratase
   h2o + trans,cis-2,13-eicosadienoyl coenzyme a → 3(s)-hydroxy-13-cis-eicosenoyl coenzyme a  (mitochondrion)
   Genes: Hadha or Echs1

1130. 3-Hydroxyacyl Coenzyme A Dehydrogenase
   NAD+ + 3(s)-hydroxy-13-cis-eicosenoyl coenzyme a → H+ + NADH + (13Z)-3-oxoicosenoyl-CoA(4-)  (mitochondrion)
   Genes: Hsd17b10 or Hadha or Hadh

1131. Acetyl Coenzyme A C-Acyltransferase
   CoA + (13Z)-3-oxoicosenoyl-CoA(4-) → acetyl-coa + cis-vaccenoyl CoA  (mitochondrion)
   Genes: Hadha or Hadhb or Acaa2

1132. Acyl Coenzyme A Oxidase
   o2 + 17z-hexacosenoyl coenzyme a → hydrogen peroxide + trans,cis-2,17-hexacosadienoyl coenzyme a  (peroxisome)
   Genes: Acox3 or Acox1

1133. Enoyl Coenzyme A Hydratase
   h2o + trans,cis-2,17-hexacosadienoyl coenzyme a → 3(s)-hydroxy-hexacosenoyl coenzyme a  (peroxisome)
   Genes: Ehhadh

1134. 3-Hydroxyacyl Coenzyme A Dehydrogenase
   NAD+ + 3(s)-hydroxy-hexacosenoyl coenzyme a → H+ + NADH + 3-oxo-hexacosenoyl coenzyme a  (peroxisome)
   Genes: Ehhadh or Hsd17b4

1135. Acetyl Coenzyme A C-Acyltransferase
   CoA + 3-oxo-hexacosenoyl coenzyme a → acetyl-coa + nervonyl coenzyme a  (peroxisome)
   Genes: LOC100754813 or Myo5b

1136. acyl-CoA oxidase (n-9,C24:1)
   o2 + nervonyl coenzyme a → hydrogen peroxide + trans,cis-2,15-tetracosadienoyl-coa  (peroxisome)
   Genes: Acox1

1137. 3-hydroxyacyl-CoA dehydratase (n-9,C24:1)
   h2o + trans,cis-2,15-tetracosadienoyl-coa ⇌ (3R,15Z)-3-hydroxytetracosenoyl-CoA(4-)  (peroxisome)
   Genes: Hsd17b4 or Ehhadh

1138. 3-hydroxyacyl-CoA dehydrogenase (n-9,C24:1)
   NAD+ + (3R,15Z)-3-hydroxytetracosenoyl-CoA(4-) → H+ + NADH + 3-oxo-docosa-7,10,13,16-all-cis-tetraenoyl-coa  (peroxisome)
   Genes: Hsd17b4 or Ehhadh

1139. acetyl-CoA C-acyltransferase (n-9,C24:1)
   CoA + 3-oxo-docosa-7,10,13,16-all-cis-tetraenoyl-coa → acetyl-coa + Docosenoyl-CoA  (peroxisome)
   Genes: LOC100754813 or LOC100753943

1140. Acyl Coenzyme A Oxidase
   o2 + 13z-eicosenoyl coenzyme a → hydrogen peroxide + trans,cis-2,13-eicosadienoyl coenzyme a  (peroxisome)
   Genes: Acox3 or Acox1

1141. Enoyl Coenzyme A Hydratase
   h2o + trans,cis-2,13-eicosadienoyl coenzyme a → 3(s)-hydroxy-13-cis-eicosenoyl coenzyme a  (peroxisome)
   Genes: Ehhadh

1142. 3-Hydroxyacyl Coenzyme A Dehydrogenase
   NAD+ + 3(s)-hydroxy-13-cis-eicosenoyl coenzyme a → H+ + NADH + (13Z)-3-oxoicosenoyl-CoA(4-)  (peroxisome)
   Genes: Hsd17b4 or Ehhadh

1143. Acetyl Coenzyme A C-Acyltransferase
   CoA + (13Z)-3-oxoicosenoyl-CoA(4-) → acetyl-coa + cis-vaccenoyl CoA  (peroxisome)
   Genes: LOC100754813

1144. Enoyl Coenzyme A Hydratase
   6 h2o + 6 CoA + 6 NAD+ + 5 FAD + 9e-tetradecenoyl coenzyme a → 7 acetyl-coa + 6 H+ + 6 NADH + 5 FADH2  (mitochondrion)
   Genes: Hsd17b10 or Acadvl or Acadl or Acadm or Echs1 or Hadhb or Acaa2 or Acad9

1145. Enoyl Coenzyme A Hydratase
   8 h2o + 8 CoA + 8 NAD+ + 7 FAD + 13z-octadecenoyl coenzyme a → 9 acetyl-coa + 8 H+ + 8 NADH + 7 FADH2  (mitochondrion)
   Genes: Hsd17b10 or Acadvl or Acadl or Acadm or Echs1 or Hadhb or Acaa2 or Acad9

1146. Enoyl Coenzyme A Hydratase
   8 h2o + 8 CoA + 8 NAD+ + 7 FAD + 9e-octadecenoic acid → 9 acetyl-coa + 8 H+ + 8 NADH + 7 FADH2  (mitochondrion)
   Genes: Hsd17b10 or Acadvl or Acadl or Acadm or Echs1 or Hadhb or Acaa2 or Acad9

1147. Enoyl Coenzyme A Hydratase
   8 h2o + 8 CoA + 8 NAD+ + 7 FAD + (7Z)-octadecenoyl-CoA → 9 acetyl-coa + 8 H+ + 8 NADH + 7 FADH2  (mitochondrion)
   Genes: Hsd17b10 or Acadvl or Acadl or Acadm or Echs1 or Hadhb or Acaa2 or Acad9

1148. Enoyl Coenzyme A Hydratase
   9 h2o + 9 CoA + 9 NAD+ + 8 FAD + 9z-eicosenoyl coenzyme a → 10 acetyl-coa + 9 H+ + 9 NADH + 8 FADH2  (mitochondrion)
   Genes: Hsd17b10 or Acadvl or Acadl or Acadm or Echs1 or Hadhb or Acaa2 or Acad9

1149. Enoyl Coenzyme A Hydratase
   9 h2o + 9 CoA + 9 NAD+ + 7 FAD + 8z,11z-eicosadienoyl coenzyme a → 10 acetyl-coa + 9 H+ + 9 NADH + 7 FADH2  (mitochondrion)
   Genes: Hsd17b10 or Acadvl or Acadl or Acadm or Echs1 or Hadhb or Acaa2 or Acad9

1150. Enoyl Coenzyme A Hydratase
   9 h2o + 9 CoA + 9 NAD+ + 6 FAD + 5z,8z,11z-eicosatrienoyl coenzyme a → 10 acetyl-coa + 9 H+ + 9 NADH + 6 FADH2  (mitochondrion)
   Genes: Hsd17b10 or Acadvl or Acadl or Acadm or Echs1 or Hadhb or Acaa2 or Acad9

1151. Enoyl Coenzyme A Hydratase
   10 h2o + 10 CoA + 10 NAD+ + 9 FAD + 11z-docosenoyl coenzyme a → 11 acetyl-coa + 10 H+ + 10 NADH + 9 FADH2  (mitochondrion)
   Genes: Hsd17b10 or Acadvl or Acadl or Acadm or Echs1 or Hadhb or Acaa2 or Acad9

1152. Enoyl Coenzyme A Hydratase
   9 h2o + 9 CoA + 9 NAD+ + 7 FAD + (11z,14z)-icosadienoyl coenzyme a → 10 acetyl-coa + 9 H+ + 9 NADH + 7 FADH2  (mitochondrion)
   Genes: Hsd17b10 or Acadvl or Acadl or Acadm or Echs1 or Hadhb or Acaa2 or Acad9

1153. Enoyl Coenzyme A Hydratase
   10 h2o + 10 CoA + 10 NAD+ + 8 FAD + 13z,16z-docosadienoyl coenzyme a → 11 acetyl-coa + 10 H+ + 10 NADH + 8 FADH2  (mitochondrion)
   Genes: Hsd17b10 or Acadvl or Acadl or Acadm or Echs1 or Hadhb or Acaa2 or Acad9

1154. Enoyl Coenzyme A Hydratase
   10 h2o + 10 CoA + 10 NAD+ + 7 FAD + 10z,13z,16z-docosatrienoyl coenzyme a → 11 acetyl-coa + 10 H+ + 10 NADH + 7 FADH2  (mitochondrion)
   Genes: Hsd17b10 or Acadvl or Acadl or Acadm or Echs1 or Hadhb or Acaa2 or Acad9

1155. Enoyl Coenzyme A Hydratase
   9 h2o + 9 CoA + 9 NAD+ + 6 FAD + 11z,14z,17z-eicosatrienoyl coenzyme a → 10 acetyl-coa + 9 H+ + 9 NADH + 6 FADH2  (mitochondrion)
   Genes: Hsd17b10 or Acadvl or Acadl or Acadm or Echs1 or Hadhb or Acaa2 or Acad9

1156. Enoyl Coenzyme A Hydratase
   10 h2o + 10 CoA + 10 NAD+ + 7 FAD + 13z,16z,19z-docosatrienoyl coenzyme a → 11 acetyl-coa + 10 H+ + 10 NADH + 7 FADH2  (mitochondrion)
   Genes: Hsd17b10 or Acadvl or Acadl or Acadm or Echs1 or Hadhb or Acaa2 or Acad9

1157. Enoyl Coenzyme A Hydratase
   10 h2o + 10 CoA + 10 NAD+ + 6 FAD + 10z,13z,16z,19z-docosatetraenoyl coenzyme a → 11 acetyl-coa + 10 H+ + 10 NADH + 6 FADH2  (mitochondrion)
   Genes: Hsd17b10 or Acadvl or Acadl or Acadm or Echs1 or Hadhb or Acaa2 or Acad9

1158. lipase, extracellular
   h2o + Diacylglycerol → H+ + rtotal c + monoacylglycerol 2  (extracellular space)
   Genes: Lipe

1159. Acylglycerol Lipase, extracellular
   h2o + monoacylglycerol 2 → H+ + glycerol + r total 2 position  (extracellular space)
   Genes: Lipe

1160. EC:6.2.1.3
   CoA + atp c10h12n5o13p3 + octadecenoate (n-c18:1) → amp c10h12n5o7p + diphosphate + 9-octadecenoyl-coa; cis-9-octadecenoyl-coa  (endoplasmic reticulum)
   Genes: LOC100773414 or Slc27a6 or Slc27a3 or Slc27a4 or Acsl1 or Slc27a2 or Acsl3

1161. fatty-acyl-CoA elongase (n-C20:1CoA)
   H+ + 9-octadecenoyl-coa; cis-9-octadecenoyl-coa + malonyl-coa → co2 + CoA + (11Z)-3-oxoicosa-11-enoyl-CoA  (endoplasmic reticulum)
   Genes: Elovl5 or LOC100763438

1162. Hydroxysteroid 17-Beta Dehydrogenase 2 (n-C20:1CoA)
   H+ + NADPH + (11Z)-3-oxoicosa-11-enoyl-CoA ⇌ NADP+ + 3(s)-hydroxy-11-cis-eicosenoyl-coa  (endoplasmic reticulum)

1163. Hydroxy-Acyl-CoA Dehydrogenase (n-C20:1CoA)
   3(s)-hydroxy-11-cis-eicosenoyl-coa ⇌ h2o + trans,cis-2,11-eicosadienoyl-coa  (endoplasmic reticulum)
   Genes: Ehhadh

1164. Trans-2,3-Enoyl-CoA Reductase (n-C20:1CoA)
   H+ + NADPH + trans,cis-2,11-eicosadienoyl-coa ⇌ NADP+ + cis-13-eicosenoyl-coa  (endoplasmic reticulum)
   Genes: Tecr or Tecrl

1165. fatty-acyl-CoA elongase (n-C22:1CoA)
   H+ + malonyl-coa + cis-13-eicosenoyl-coa → co2 + CoA + 3-oxo-13cis-docosenoyl-coa  (endoplasmic reticulum)
   Genes: Elovl1 or Elovl7 or Elovl5 or Elovl4 or Elovl3 or Elovl2 or LOC100763438

1166. transport into the mitochondria from cytosol (carnitine)
   propionyl-carnitine [cytosol] → propionyl-carnitine [mitochondrion]
   Genes: Slc25a20

1167. carnitine O-aceyltransferase, mitochondrial
   CoA + propionyl-carnitine → propanoyl-coa + l-carnitine  (mitochondrion)
   Genes: Crat

1168. Phytanoyl-CoA dioxygenase, peroxisomal, EC 1.14.11.18
   o2 + 2-oxoglutarate + phytanoyl-coa(4-) → co2 + succinate + 2-hydroxyphytanoyl-coa  (peroxisome)
   Genes: Phyh

1169. 2-Hydroxyphytanoyl Coenzyme A Lyase, EC 4.1.2
   2-hydroxyphytanoyl-coa → formyl-coa(4-) + pristanal c  (peroxisome)
   Genes: Hacl1

1170. aldehyde dehydrogenase (pristanal, NAD)
   h2o + NAD+ + pristanal c ⇌ 2 H+ + NADH + pristanic acid  (peroxisome)

1171. RE0578
   h2o + docosanoyl coenzyme a ⇌ CoA + H+ + behenate, docosanoate  (mitochondrion)
   Genes: LOC100772859 or Acot7

1172. Alpha-Methylacyl Coenzyme A Racemase
   25(s)-trihydroxycoprostanoyl coenzyme a ⇌ (25r)-3alpha,7alpha,12alpha-trihydroxy-5beta-cholestan-26-oyl coenzyme a  (mitochondrion)
   Genes: LOC100758278

1173. Alpha-Methylacyl Coenzyme A Racemase
   25(s)-trihydroxycoprostanoyl coenzyme a ⇌ 3alpha,7alpha,12alpha-trihydroxy-5beta-cholestanoyl-coa  (peroxisome)
   Genes: LOC100758278

1174. 3-hydroxyacyl-CoA dehydratase (n-6,C20:3)
   h2o + (2E,8Z,11Z,14Z)-icosatetraenoyl-CoA(4-) ⇌ 3(s)-hydroxy-dihomo-gama-linolenoyl coenzyme a  (peroxisome)
   Genes: Ehhadh

1175. 3-hydroxyacyl-CoA dehydrogenase (n-6,C20:3)
   NAD+ + 3(s)-hydroxy-dihomo-gama-linolenoyl coenzyme a → H+ + NADH + 3-oxo-dihomo-gama-linolenoyl-coa  (peroxisome)
   Genes: Hsd17b4 or Ehhadh

1176. acetyl-CoA C-acyltransferase (n-6,C20:3)
   CoA + 3-oxo-dihomo-gama-linolenoyl-coa → acetyl-coa + gamma-linolenoyl-coa  (peroxisome)
   Genes: LOC100754813 or LOC100753943 or Scp2

1177. acyl-CoA oxidase (n-6,C18:3)
   o2 + gamma-linolenoyl-coa → hydrogen peroxide + (2Z,6Z,9Z,12Z)-octadecatetraenoyl-CoA  (peroxisome)
   Genes: Acox1

1178. peroxisomal acyl-CoA thioesterase (C18:31)
   h2o + gamma-linolenoyl-coa → H+ + CoA + gamma-linolenate  (peroxisome)
   Genes: Them5 or LOC100773433

1179. fatty-acid--CoA ligase (n-C18:31)
   CoA + atp c10h12n5o13p3 + gamma-linolenate → diphosphate + amp c10h12n5o7p + gamma-linolenoyl-coa  (peroxisome)
   Genes: Acsl1 or Acsl3 or Acsl4 or Acsl5 or Acsl6 or Acsbg1 or Acsbg2 or LOC100773414

1180. Enoyl Coenzyme A Hydratase
   h2o + trans-2-cis-8-tetradecadienoyl coenzyme a ⇌ (3s)-3-hydroxy-cis-8-tetradecenoyl coenzyme a  (mitochondrion)
   Genes: Echs1 or Hadha or Ehhadh

1181. 3-Hydroxyacyl Coenzyme A Dehydrogenase
   NAD+ + (3s)-3-hydroxy-cis-8-tetradecenoyl coenzyme a ⇌ H+ + NADH + 3-oxo-cis-8-tetradecenoyl coenzyme a  (mitochondrion)
   Genes: Hadha or Ehhadh or Hadh or Hsd17b10 or Hadhb

1182. Long-Chain-Fatty-Acid- Coenzyme A Ligase
   CoA + atp c10h12n5o13p3 + alpha-linolenic acid, c18:3, n-3 ⇌ amp c10h12n5o7p + diphosphate + (9Z,12Z,15Z-Octadecatrienoyl) coenzyme A  (endoplasmic reticulum)
   Genes: Slc27a2 or Acsl3

1183. Long-Chain-Fatty-Acid- Coenzyme A Ligase
   CoA + 5,8,11,14,17-eicosapentenoic acid + atp c10h12n5o13p3 ⇌ amp c10h12n5o7p + timnodonyl coenzyme a + diphosphate  (endoplasmic reticulum)
   Genes: Acsl3

1184. fatty-acyl-CoA elongase (n-C22:5CoA)
   H+ + timnodonyl coenzyme a + malonyl-coa → co2 + CoA + 3-oxo-docosa-7,10,13,16,19-all-cis-pentaenoyl-coa  (endoplasmic reticulum)
   Genes: Elovl5 or Elovl2

1185. Hydroxysteroid 17-Beta Dehydrogenase 2 (n-C22:5CoA)
   H+ + NADPH + 3-oxo-docosa-7,10,13,16,19-all-cis-pentaenoyl-coa ⇌ NADP+ + 3(s)-hydroxy-docosa-7,10,13,16,19-all-cis-pentaenoyl-coa  (endoplasmic reticulum)
   Genes: Hsd17b12

1186. Hydroxy-Acyl-CoA Dehydrogenase (n-C22:5CoA)
   3(s)-hydroxy-docosa-7,10,13,16,19-all-cis-pentaenoyl-coa ⇌ h2o + 2-trans-7,10,13,16,19-all-cis-docosahexaenoyl-coa  (endoplasmic reticulum)
   Genes: Hacd3 or Hacd2 or Hacd1 or Hacd4

1187. Acyl Coenzyme A Oxidase
   o2 + 25(s)-trihydroxycoprostanoyl coenzyme a → hydrogen peroxide + 3alpha,7alpha,12alpha-trihydroxy-5beta-cholest-24-enoyl coenzyme a  (mitochondrion)
   Genes: Acox1

1188. Acyl Coenzyme A Oxidase
   o2 + 25(s)-trihydroxycoprostanoyl coenzyme a → hydrogen peroxide + 3alpha,7alpha,12alpha-trihydroxy-5beta-cholest-24-enoyl-coa  (peroxisome)
   Genes: Acox3 or Acox1

1189. Palmitate:CoA ligase (AMP-forming) Fatty acid metabolism EC:6.2.1.3
   CoA + atp c10h12n5o13p3 + hexadecanoate (n-c16:0) → amp c10h12n5o7p + diphosphate + palmitoyl-coa (n-c16:0coa)  (endoplasmic reticulum)
   Genes: Acsl4 or Acsl3 or Acsbg2 or Slc27a2 or Acsl1 or Acsl6 or Acsl5

1190. fatty-acyl-CoA elongase (n-C18:0CoA), EC 2.3.1.199
   H+ + palmitoyl-coa (n-c16:0coa) + malonyl-coa → co2 + CoA + 3-oxooctadecanoyl-coa(4-)  (endoplasmic reticulum)
   Genes: Elovl1 or Elovl7 or Elovl3 or Elovl4

1191. Hydroxysteroid 17-Beta Dehydrogenase 2 (n-C18:0CoA), EC 1.1.1.211, 1.1.1.330
   H+ + NADPH + 3-oxooctadecanoyl-coa(4-) ⇌ NADP+ + 3-hydroxyoctadecanoyl-coa(4-)  (endoplasmic reticulum)
   Genes: Hsd17b2 or Hsd17b12

1192. Hydroxy-Acyl-CoA Dehydrogenase (n-C18:0CoA)
   3-hydroxyoctadecanoyl-coa(4-) ⇌ h2o + trans-octadec-2-enoyl-coa  (endoplasmic reticulum)
   Genes: Hacd2 or Hacd1

1193. Octanoyl-CoA:L-carnitine O-octanoyltransferase EC:2.3.1.137
   CoA + octanoyl carnitine → l-carnitine + octanoyl-coa (n-c8:0coa)  (mitochondrion)
   Genes: Crat or Cpt2

1194. (5-Glutamyl)-peptide:amino-acid 5-glutamyltransferase Arachidonic acid metabolism EC:2.3.2.2, EC 3.4.19.14
   h2o + leukotriene c4 er ⇌ l-glutamate(1-) + leukotriene d4 er  (cytosol)
   Genes: Ggt5 or Ggt1

1195. 3-hydroxyacyl-CoA dehydrogenase (n-C10:0)
   NAD+ + (s)-3-hydroxydecanoyl-coa → H+ + NADH + 3-oxodecanoyl-coa  (mitochondrion)
   Genes: Hadha or Ehhadh or Hadh or Hsd17b10 or Hadhb

1196. acetyl-CoA C-acyltransferase (n-C10:0)
   CoA + 3-oxodecanoyl-coa → acetyl-coa + octanoyl-coa (n-c8:0coa)  (mitochondrion)
   Genes: Acaa2 or Hadhb or Scp2

1197. EC:6.2.1.3
   CoA + atp c10h12n5o13p3 + hexadecenoate (n-c16:1) → amp c10h12n5o7p + diphosphate + trans-hexadec-2-enoyl-coa  (endoplasmic reticulum)
   Genes: Acsl4 or Acsl3 or Acsbg2 or Slc27a2 or Acsl1 or Acsl6 or Acsl5

1198. Long-Chain-Fatty-Acid---Coa Ligase
   8 H+ + CoA + stearidonic acid c18:4, n-3 + atp c10h12n5o13p3 → amp c10h12n5o7p + diphosphate + stearoyl-coa (n-c18:0coa)  (endoplasmic reticulum)
   Genes: Slc27a1 or Slc27a4 or Acsl4 or Acsl3 or Acsbg2 or Slc27a2 or Acsl1 or Acsl6 or Acsl5 or Acsbg1 or Slc27a3

1199. EC:6.2.1.3
   CoA + atp c10h12n5o13p3 + octadecenoate (n-c18:1) → amp c10h12n5o7p + diphosphate + octadecenoyl-coa (n-c18:1coa)  (endoplasmic reticulum)
   Genes: Acsl4 or Acsl3 or Acsbg2 or Slc27a2 or Acsl1 or Acsl6 or Acsl5

1200. RE3224
   H+ + octadecenoyl-coa (n-c18:1coa) + malonyl-coa → co2 + CoA + (11Z)-3-oxoicosa-11-enoyl-CoA  (endoplasmic reticulum)
   Genes: LOC100763438 or Elovl5

1201. EC:6.2.1.3
   CoA + atp c10h12n5o13p3 + Linoleic Acid → amp c10h12n5o7p + diphosphate + linoleic coenzyme a  (endoplasmic reticulum)
   Genes: Acsl4 or Acsl3 or Acsbg2 or Slc27a2 or Acsl1 or Acsl6 or Acsl5

1202. RE3161R
   H+ + linoleic coenzyme a + malonyl-coa → co2 + CoA + 3-oxoeicosa-cis,cis-11,14-dienoyl coenzyme a  (endoplasmic reticulum)
   Genes: Elovl1 or Elovl2 or Elovl3 or Elovl4 or Elovl5 or LOC100763438 or Elovl7

1203. RE3162R
   H+ + NADPH + 3-oxoeicosa-cis,cis-11,14-dienoyl coenzyme a ⇌ NADP+ + (3s)-hydroxy-eicosa-cis,cis-11,14-dienoyl coenzyme a  (endoplasmic reticulum)
   Genes: Tecr

1204. RE3163R
   (3s)-hydroxy-eicosa-cis,cis-11,14-dienoyl coenzyme a ⇌ h2o + trans,cis,cis-2,11,14-eicosatrienoyl coenzyme a  (endoplasmic reticulum)
   Genes: Ehhadh

1205. linoleoyl-CoA:L-carnitine O-linoleoyltransferase
   l-carnitine + linoleic coenzyme a ⇌ CoA + linoleyl carnitine  (endoplasmic reticulum)
   Genes: Cpt1a and Cpt2

1206. EC:6.2.1.3
   CoA + atp c10h12n5o13p3 + alpha-linolenic acid, c18:3, n-3 → amp c10h12n5o7p + diphosphate + gamma-linolenoyl-coa  (endoplasmic reticulum)
   Genes: Acsl4 or Acsl3 or Acsbg2 or Slc27a2 or Acsl1 or Acsl6 or Acsl5

1207. fatty-acyl-CoA elongase (n-C20:31CoA)
   H+ + gamma-linolenoyl-coa + malonyl-coa → co2 + CoA + 3-oxo-dihomo-gama-linolenoyl-coa  (endoplasmic reticulum)
   Genes: Elovl7 or Elovl5

1208. Hydroxysteroid 17-Beta Dehydrogenase 2 (n-C20:31CoA)
   H+ + NADPH + 3-oxo-dihomo-gama-linolenoyl-coa ⇌ NADP+ + 3(s)-hydroxy-dihomo-gama-linolenoyl coenzyme a  (endoplasmic reticulum)
   Genes: Hsd17b12

1209. Hydroxy-Acyl-CoA Dehydrogenase (n-C20:31CoA)
   3(s)-hydroxy-dihomo-gama-linolenoyl coenzyme a ⇌ h2o + (2E,8Z,11Z,14Z)-icosatetraenoyl-CoA(4-)  (endoplasmic reticulum)
   Genes: Hacd3 or Hacd2 or Hacd1 or Hacd4

1210. EC:6.2.1.3
   CoA + atp c10h12n5o13p3 + gamma-linolenic acid → amp c10h12n5o7p + diphosphate + gamma-linolenoyl-coa  (endoplasmic reticulum)
   Genes: Acsl4 or Acsl3 or Acsbg2 or Slc27a2 or Acsl1 or Acsl6 or Acsl5

1211. EC:6.2.1.3, EC 6.2.1.15
   CoA + atp c10h12n5o13p3 + arachidonic acid → amp c10h12n5o7p + diphosphate + c20:4-coa  (endoplasmic reticulum)
   Genes: Acsl4 or Acsl3 or Acsbg2 or Slc27a2 or Acsl1 or Acsl6 or Acsl5

1212. fatty-acyl-CoA elongase (n-C22:4CoA)
   H+ + c20:4-coa + malonyl-coa → co2 + CoA + 3-oxo-cis-15-tetracosaenoyl-coa  (endoplasmic reticulum)
   Genes: Elovl5 or Elovl2

1213. RE3151R
   H+ + c20:4-coa + malonyl-coa → co2 + CoA + (7Z,10Z,13Z,16Z)-3-oxodocosatetraenoyl-CoA(4-)  (endoplasmic reticulum)
   Genes: Elovl1 or Elovl2 or Elovl3 or Elovl4 or Elovl5 or LOC100763438 or Elovl7

1214. RE3152R
   H+ + NADPH + (7Z,10Z,13Z,16Z)-3-oxodocosatetraenoyl-CoA(4-) ⇌ NADP+ + 3(s)-hydroxy-docosa-7,10,13,16-all-cis-tetraenoyl-coa  (endoplasmic reticulum)
   Genes: Tecr

1215. arachidonoyl-CoA:L-carnitine O-arachidonoyltransferase
   c20:4-coa + l-carnitine ⇌ CoA + c20:4 carnitine  (endoplasmic reticulum)
   Genes: Cpt1a and Cpt2

1216. EC:6.2.1.3
   CoA + atp c10h12n5o13p3 + hexadecenoate (n-c16:1) → amp c10h12n5o7p + diphosphate + hexadec-2-enoyl-CoA  (endoplasmic reticulum)
   Genes: Acsl4 or Acsl3 or Acsbg2 or Slc27a2 or Acsl1 or Acsl6 or Acsl5

1217. fatty-acyl-CoA elongase (n-C18:1CoA)
   H+ + hexadec-2-enoyl-CoA + malonyl-coa → co2 + CoA + 3-oxo-(9Z)-octadecenoyl-CoA  (endoplasmic reticulum)
   Genes: LOC100763438 or Elovl5

1218. Hydroxysteroid 17-Beta Dehydrogenase 2 (n-C18:1CoA)
   H+ + NADPH + 3-oxo-(9Z)-octadecenoyl-CoA ⇌ NADP+ + (S)-3-hyroxy-(9Z)-octadecenoyl-CoA  (endoplasmic reticulum)

1219. Hydroxy-Acyl-CoA Dehydrogenase (n-C18:1CoA)
   (S)-3-hyroxy-(9Z)-octadecenoyl-CoA ⇌ h2o + (2E,9Z)-octadecadienoyl-CoA(4-)  (endoplasmic reticulum)
   Genes: Ehhadh

1220. Malonoyl-CoA:L-carnitine O-malonoyltransferase
   H+ + l-carnitine + malonyl-coa ⇌ CoA + Malonylcarnitine  (endoplasmic reticulum)
   Genes: Cpt1a or Cpt2

1221. Malonoyl-CoA:L-carnitine O-malonoyltransferase
   CoA + Malonylcarnitine → H+ + l-carnitine + malonyl coa c24h33n7o19p3s  (mitochondrion)
   Genes: Crat or Cpt2

1222. Malonyl-CoA Decarboxylase, mitochondrial, EC 4.1.1.9
   H+ + malonyl coa c24h33n7o19p3s → acetyl-coa + co2  (mitochondrion)
   Genes: Mlycd

1223. Malonoyl-CoA:L-carnitine O-malonoyltransferase
   CoA + Malonylcarnitine → H+ + l-carnitine + malonyl coa c24h33n7o19p3s  (peroxisome)
   Genes: Crat or Crot

1224. carnitine dimethyl nonanoyl transferase, revsible, peroxisomal
   l-carnitine + 4,8 dimethylnonanoyl-coa ⇌ CoA + 4,8 dimethylnonanoyl carnitine  (peroxisome)
   Genes: Crat or Crot

1225. carnitine O-aceyltransferase, peroxisomal
   l-carnitine + propanoyl-coa ⇌ CoA + propionyl-carnitine  (peroxisome)
   Genes: Crat

1226. linoleoyl-CoA:L-carnitine O-linoleoyltransferase
   l-carnitine + linoleic coenzyme a → CoA + linoleyl carnitine  (peroxisome)
   Genes: Cpt1a and Cpt2

1227. Malonyl-CoA Decarboxylase peroxisomal, EC 4.1.1.9
   H+ + malonyl coa c24h33n7o19p3s → acetyl-coa + co2  (peroxisome)
   Genes: Mlycd

1228. mitochondrial acyl-CoA thioesterase (C18:4)
   h2o + glutaryl coenzyme a → CoA + H+ + glutarate  (mitochondrion)
   Genes: Acot9 or Acot13 or Them4

1229. 3-hydroxyacyl-CoA dehydratase (pristanoyl-CoA)
   h2o + trans-2,3-dehydropristanoyl coenzyme a ⇌ 3(r)-hydroxy-pristanoyl-coa  (peroxisome)
   Genes: Hsd17b4 or Ehhadh

1230. 3-hydroxyacyl-CoA dehydrogenase (pristanoyl-CoA)
   NAD+ + 3(r)-hydroxy-pristanoyl-coa → H+ + NADH + 3-ketopristanoyl-coa  (peroxisome)
   Genes: Hsd17b4 or Ehhadh

1231. propanoyl-CoA C-acyltransferase (pristanoyl-CoA)
   CoA + 3-ketopristanoyl-coa → propanoyl-coa + 4,8,12-Trimethyltridecanoyl-CoA  (peroxisome)
   Genes: Scp2 or Scp2d1

1232. Propionyl Coenzyme A C2-Trimethyltridecanoyltransferase
   CoA + 3-oxo-(2s,6r,10r)-trimethyl-hendecanoyl-coa ⇌ 4,8 dimethylnonanoyl-coa + propanoyl-coa  (peroxisome)
   Genes: Scp2

1233. alpha-Methylacyl-CoA racemase (trimethyltridecanoyl-CoA)
   4,8,12-Trimethyltridecanoyl-CoA ⇌ (4s,8r,12r)-trimethyl tridecanoyl-coa  (peroxisome)
   Genes: LOC100758278

1234. acyl-CoA oxidase (trimethyltridecanoyl-CoA)
   o2 + (4s,8r,12r)-trimethyl tridecanoyl-coa → hydrogen peroxide + (4r,8r,12r)-trimethyl-2e-tridecenoyl coenzyme a  (peroxisome)
   Genes: Acox3

1235. 3-hydroxyacyl-CoA dehydratase (trimethyltridecanoyl-CoA)
   h2o + (4r,8r,12r)-trimethyl-2e-tridecenoyl coenzyme a ⇌ 3(r)-hydroxy-(4r,8r,12r)-trimethyl-tridecanoyl coenzyme a  (peroxisome)
   Genes: Hsd17b4 or Ehhadh

1236. 3-hydroxyacyl-CoA dehydrogenase (trimethyltridecanoyl-CoA)
   NAD+ + 3(r)-hydroxy-(4r,8r,12r)-trimethyl-tridecanoyl coenzyme a → H+ + NADH + 3-oxo-(4r,8r,12r)-trimethyl-tridecanoyl coenzyme a  (peroxisome)
   Genes: Hsd17b4 or Ehhadh

1237. acetyl-CoA C-acyltransferase (trimethyltridecanoyl-CoA)
   CoA + 3-oxo-(4r,8r,12r)-trimethyl-tridecanoyl coenzyme a → acetyl-coa + (2r,6r,10r)-trimethyl-hendecanoyl coenzyme a  (peroxisome)
   Genes: LOC100754813 or LOC100753943

1238. alpha-Methylacyl-CoA racemase (trimethyl-tridecanoyl-CoA)
   (2r,6r,10r)-trimethyl-hendecanoyl coenzyme a ⇌ (2s,6r,10r)-trimethyl-hendecanoyl coenzyme a  (peroxisome)
   Genes: LOC100758278

1239. acyl-CoA oxidase (trimethyl-tridecanoyl-CoA)
   o2 + (2s,6r,10r)-trimethyl-hendecanoyl coenzyme a → hydrogen peroxide + (2s,6r,10r)-trimethyl-(2e)-hendecenoyl-coa  (peroxisome)
   Genes: Acox3

1240. 3-hydroxyacyl-CoA dehydratase (trimethyl-tridecanoyl-CoA)
   h2o + (2s,6r,10r)-trimethyl-(2e)-hendecenoyl-coa ⇌ 3(r)-hydroxy-(2s,6r,10)-trimethyl-hendecanoyl-coa  (peroxisome)
   Genes: Hsd17b4 or Ehhadh

1241. 3-hydroxyacyl-CoA dehydrogenase (trimethyl-tridecanoyl-CoA)
   NAD+ + 3(r)-hydroxy-(2s,6r,10)-trimethyl-hendecanoyl-coa → H+ + NADH + 3-oxo-(2s,6r,10r)-trimethyl-hendecanoyl-coa  (peroxisome)
   Genes: Hsd17b4 or Ehhadh

1242. propanoyl-CoA C-acyltransferase (trimethyltridecanoyl-CoA)
   CoA + 3-oxo-(2s,6r,10r)-trimethyl-hendecanoyl-coa → 4,8 dimethylnonanoyl-coa + propanoyl-coa  (peroxisome)
   Genes: Scp2 or Scp2d1

1243. 3-Hydroxyacyl Coenzyme A Dehydrogenase
   NAD+ + 3(r)-hydroxy-(2s,6r,10)-trimethyl-hendecanoyl coenzyme a ⇌ H+ + NADH + 3-oxo-(2s,6r,10r)-trimethyl-hendecanoyl-coa  (peroxisome)
   Genes: Hsd17b4 or Ehhadh

1244. Alpha-Methylacyl Coenzyme A Racemase
   (2s,6r,10r)-trimethyl-hendecanoyl coenzyme a ⇌ (2r,6r,10r)-trimethyl-hendecanoyl coenzyme a  (peroxisome)
   Genes: LOC100758278

1245. Acyl Coenzyme A Oxidase
   o2 + (2s,6r,10r)-trimethyl-hendecanoyl coenzyme a → hydrogen peroxide + (2s,6r,10r)-trimethyl-2e-hendecenoyl coenzyme a  (peroxisome)
   Genes: Acox3 or Acox1

1246. Enoyl Coenzyme A Hydratase
   h2o + (2s,6r,10r)-trimethyl-2e-hendecenoyl coenzyme a ⇌ 3(r)-hydroxy-(2s,6r,10)-trimethyl-hendecanoyl coenzyme a  (peroxisome)
   Genes: Ehhadh

1247. 3-Hydroxyacyl Coenzyme A Dehydrogenase
   NAD+ + 3(r)-hydroxy-pristanoyl-coa ⇌ H+ + NADH + 3-oxopristanoyl coenzyme a  (peroxisome)
   Genes: Hsd17b4 or Ehhadh

1248. 4, 8, 12-Trimethyltridecanoyl Coenzyme A:Propanoyl Coenzyme A C2-4, 8, 12-Trimethyltridecanoyltransferase
   CoA + 3-oxopristanoyl coenzyme a → propanoyl-coa + 4,8,12-Trimethyltridecanoyl-CoA  (peroxisome)
   Genes: LOC100754813 or Myo5b

1249. acyl-CoA oxidase (n-6,C16:2)
   o2 + cis,cis-palmito-7,10-dienoyl coenzyme a → hydrogen peroxide + trans,cis,cis-2,7,10-hexadecatrienoyl-coa  (peroxisome)
   Genes: Acox1

1250. 3-hydroxyacyl-CoA dehydratase (n-6,C16:2)
   h2o + trans,cis,cis-2,7,10-hexadecatrienoyl-coa ⇌ (3S)-3-Hydroxy-cis,cis-palmito-7,10-dienoyl-CoA  (peroxisome)
   Genes: Hsd17b4 or Ehhadh

1251. 3-hydroxyacyl-CoA dehydrogenase (n-6,C16:2)
   NAD+ + (3S)-3-Hydroxy-cis,cis-palmito-7,10-dienoyl-CoA → H+ + NADH + 3-oxo-(7Z,10Z)-hexadecadienoyl-CoA  (peroxisome)
   Genes: Hsd17b4 or Ehhadh

1252. acetyl-CoA C-acyltransferase (n-6,C16:2)
   CoA + 3-oxo-(7Z,10Z)-hexadecadienoyl-CoA → acetyl-coa + cis,cis-myristo-5,8-dienoyl coenzyme a  (peroxisome)
   Genes: LOC100754813 or LOC100753943

1253. acyl-CoA oxidase (n-6,C18:2)
   o2 + linoleic coenzyme a → hydrogen peroxide + trans,cis,cis-2,9,12-octadecatrienoyl coenzyme a  (peroxisome)
   Genes: Acox1

1254. 3-hydroxyacyl-CoA dehydratase (n-6,C18:2)
   h2o + trans,cis,cis-2,9,12-octadecatrienoyl coenzyme a ⇌ (3S)-3-Hydroxylinoleoyl-CoA  (peroxisome)
   Genes: Hsd17b4 or Ehhadh

1255. 3-hydroxyacyl-CoA dehydrogenase (n-6,C18:2)
   NAD+ + (3S)-3-Hydroxylinoleoyl-CoA → H+ + NADH + 3-oxolinoleoyl-coa; 3-oxo-(9z,12z)-9,12-octadecadienoyl coa  (peroxisome)
   Genes: Hsd17b4 or Ehhadh

1256. acetyl-CoA C-acyltransferase (n-6,C18:2)
   CoA + 3-oxolinoleoyl-coa; 3-oxo-(9z,12z)-9,12-octadecadienoyl coa → acetyl-coa + cis,cis-palmito-7,10-dienoyl coenzyme a  (peroxisome)
   Genes: LOC100754813 or LOC100753943

1257. peroxisomal acyl-CoA thioesterase (C18:13)
   h2o + linoleic coenzyme a → H+ + CoA + Linoleic Acid  (peroxisome)
   Genes: Them5 or LOC100773433

1258. fatty-acid--CoA ligase (n-C18:21)
   CoA + atp c10h12n5o13p3 + Linoleic Acid → diphosphate + amp c10h12n5o7p + linoleic coenzyme a  (peroxisome)
   Genes: Acsl1 or Acsl3 or Acsl4 or Acsl5 or Acsl6 or Acsbg1 or Acsbg2 or LOC100773414

1259. peroxisomal acyl-CoA thioesterase (C18:32)
   h2o + (9Z,12Z,15Z-Octadecatrienoyl) coenzyme A → H+ + CoA + alpha-linolenate  (peroxisome)
   Genes: Them5 or LOC100773433

1260. fatty-acid--CoA ligase (n-C18:32)
   CoA + atp c10h12n5o13p3 + alpha-linolenate → diphosphate + amp c10h12n5o7p + (9Z,12Z,15Z-Octadecatrienoyl) coenzyme A  (peroxisome)
   Genes: Acsl1 or Acsl3 or Acsl4 or Acsl5 or Acsl6 or Acsbg1 or Acsbg2 or LOC100773414

1261. peroxisomal acyl-CoA thioesterase (C20:31)
   h2o + dihomo-gamma-linolenyl coenzyme a → H+ + CoA + dihomo-gamma-linolenic acid (n-6)  (peroxisome)
   Genes: Them5 or LOC100773433

1262. fatty-acid--CoA ligase (n-C20:3)
   CoA + atp c10h12n5o13p3 + dihomo-gamma-linolenic acid (n-6) → diphosphate + amp c10h12n5o7p + dihomo-gamma-linolenyl coenzyme a  (peroxisome)
   Genes: Acsl1 or Acsl3 or Acsl4 or Acsl5 or Acsl6 or Acsbg2 or LOC100773414

1263. acyl-CoA thioesterase (C8:0)
   h2o + octenoyl coenzyme a → H+ + CoA + octanoate (n-c8:0)  (cytosol)
   Genes: Acot7 or Acot13

1264. fatty-acid--CoA ligase (octanoate)
   atp c10h12n5o13p3 + CoA + octanoate (n-c8:0) → amp c10h12n5o7p + diphosphate + octenoyl coenzyme a  (cytosol)
   Genes: LOC100767739 or LOC100767354 or Acsm3 or Acsf2

1265. alpha-Methylacyl-CoA racemase (pristanoyl-CoA)
   pristanoyl-coa; 2,6,10,14-tetramethylpentadecanoyl-coa ⇌ (2s)-pristanoyl coenzyme a  (peroxisome)
   Genes: LOC100758278

1266. Alpha-Methylacyl Coenzyme A Racemase
   (2s)-pristanoyl coenzyme a ⇌ (2r)-pristanoyl coenzyme a  (peroxisome)
   Genes: LOC100758278

1267. Alpha-Methylacyl Coenzyme A Racemase
   (2r)-pristanoyl coenzyme a ⇌ pristanoyl-coa; 2,6,10,14-tetramethylpentadecanoyl-coa  (peroxisome)
   Genes: LOC100758278

1268. acyl-CoA oxidase (pristanoyl-CoA)
   o2 + (2s)-pristanoyl coenzyme a → hydrogen peroxide + trans-2,3-dehydropristanoyl coenzyme a  (peroxisome)
   Genes: Acox3 or Acox1

1269. electron transfer flavoprotein
   FADH2 + electron transfer flavoprotein oxidized → FAD + electron transfer flavoprotein reduced  (mitochondrion)
   Genes: Etfa and Etfb

1270. Electron transfer flavoprotein-ubiquinone oxidoreductase
   ubiquinone-10 + electron transfer flavoprotein reduced → ubiquinol-10 + electron transfer flavoprotein oxidized  (mitochondrion)
   Genes: Etfdh

1271. fatty-acid--CoA ligase (n-C12:0)
   atp c10h12n5o13p3 + CoA + dodecanoate (n-c12:0) → amp c10h12n5o7p + diphosphate + dodecanoyl-coa (n-c12:0coa)  (cytosol)
   Genes: Acsl1 or Acsl3

1272. acyl-CoA thioesterase (C12:0)
   h2o + dodecanoyl-coa (n-c12:0coa) → H+ + CoA + dodecanoate (n-c12:0)  (cytosol)
   Genes: Acot7 or Acot11 or Acot13 or LOC100773433

1273. fatty-acid--CoA ligase, EC 6.2.1.3
   atp c10h12n5o13p3 + CoA + Linoleic Acid → amp c10h12n5o7p + diphosphate + linoleic coenzyme a  (cytosol)
   Genes: Acsl1 or Acsl3 or Acsbg1 or Acsl4 or Acsl6 or LOC100772169 or Acsbg2 or Acsl5 or LOC100773414 or Slc27a3

1274. acyl-CoA thioesterase (C18:13)
   h2o + linoleic coenzyme a → H+ + CoA + Linoleic Acid  (cytosol)
   Genes: Acot7 or Acot11 or Acot13 or LOC100773433

1275. Linoleoyl Coenzyme A, Ferrocytochrome B5:Oxygen Oxidoreductase (6, 7 Cis-Dehydrogenating)
   H+ + o2 + NADPH + linoleic coenzyme a → 2 h2o + NADP+ + gamma-linolenoyl-coa  (cytosol)
   Genes: Fads2 or Fads1 or Fads3

1276. acyl-CoA thioesterase (C18:31)
   h2o + gamma-linolenoyl-coa → H+ + CoA + gamma-linolenic acid  (cytosol)
   Genes: Acot7 or Acot11 or Acot13 or LOC100773433

1277. fatty-acid--CoA ligase
   atp c10h12n5o13p3 + CoA + gamma-linolenic acid → amp c10h12n5o7p + diphosphate + gamma-linolenoyl-coa  (cytosol)
   Genes: Acsl1 or Acsl3 or Acsbg1 or Acsl4 or Acsl6 or LOC100772169 or Acsbg2 or Acsl5 or LOC100773414 or Slc27a3

1278. fatty-acid--CoA ligase
   atp c10h12n5o13p3 + CoA + dihomo-gamma-linolenic acid (n-6) → amp c10h12n5o7p + diphosphate + dihomo-gamma-linolenyl coenzyme a  (cytosol)
   Genes: Acsl1 or Acsl3 or Acsl4 or Acsl5 or Acsl6 or Acsbg2 or LOC100773414

1279. acyl-CoA thioesterase (C20:31)
   h2o + dihomo-gamma-linolenyl coenzyme a → H+ + CoA + dihomo-gamma-linolenic acid (n-6)  (cytosol)
   Genes: Acot7 or Acot11 or Acot13 or LOC100773433

1280. HMR 2380
   H+ + o2 + NADPH + dihomo-gamma-linolenyl coenzyme a → 2 h2o + NADP+ + c20:4-coa  (cytosol)
   Genes: Fads2 or Fads1 or Fads3

1281. acyl-CoA thioesterase (C20:4)
   h2o + c20:4-coa → H+ + CoA + arachidonic acid  (cytosol)
   Genes: Acot7 or Acot11 or Acot13 or LOC100773433

1282. fatty-acid--CoA ligase, EC 6.2.1.15
   atp c10h12n5o13p3 + CoA + arachidonic acid → amp c10h12n5o7p + diphosphate + c20:4-coa  (cytosol)
   Genes: Acsl1 or Acsl5 or Acsl6

1283. fatty-acid--CoA ligase
   atp c10h12n5o13p3 + CoA + docosa-4,7,10,13,16-pentaenoic acid (n-6) → amp c10h12n5o7p + diphosphate + docosa-4,7,10,13,16-pentaenoyl coenzyme a  (cytosol)
   Genes: Acsl1 or Acsl3 or Slc27a2 or Slc27a2 or Acsl4 or Acsl6 or LOC100772169 or Acsbg2 or Acsl5 or LOC100773414

1284. Palmitoyl Coenzyme A Hydrolase
   h2o + docosa-4,7,10,13,16-pentaenoyl coenzyme a → H+ + CoA + docosa-4,7,10,13,16-pentaenoic acid (n-6)  (cytosol)
   Genes: LOC100753222 or LOC100753824 or Acot7 or Baat or LOC100756541 or Them5 or Them4 or LOC100772859 or LOC100773433 or LOC118238884

1285. fatty-acid--CoA ligase
   atp c10h12n5o13p3 + CoA + cervonic acid, c22:6 n-3 → amp c10h12n5o7p + diphosphate + cervonyl coenzyme a  (cytosol)
   Genes: Acsl3 or Acsl1

1286. acyl-coenzyme A thioesterase (n-C22:6CoA)
   h2o + cervonyl coenzyme a → H+ + CoA + cervonic acid, c22:6 n-3  (cytosol)
   Genes: Acot7 or Acot11 or Acot13 or LOC100773433

1287. Long-Chain-Fatty-Acid Coenzyme A Ligase
   atp c10h12n5o13p3 + CoA + 10z-heptadecenoic acid ⇌ amp c10h12n5o7p + diphosphate + 10z-heptadecenoyl coenzyme a  (cytosol)
   Genes: Acsl4 or Acsbg1 or Acsl3 or Acsbg2 or Slc27a2 or Acsl1 or Acsl6 or Acsl5

1288. Palmitoyl Coenzyme A Hydrolase
   h2o + 10z-heptadecenoyl coenzyme a → H+ + CoA + 10z-heptadecenoic acid  (cytosol)
   Genes: LOC100753222 or LOC100753824 or Acot7 or Baat or LOC100756541 or Them5 or Them4 or LOC100772859 or LOC100773433 or LOC118238884

1289. Long-Chain-Fatty-Acid Coenzyme A Ligase
   atp c10h12n5o13p3 + CoA + 9z-heptadecenoic acid ⇌ amp c10h12n5o7p + diphosphate + 9z-heptadecenoyl coenzyme a  (cytosol)
   Genes: Acsl4 or Acsbg1 or Acsl3 or Acsbg2 or Slc27a2 or Acsl1 or Acsl6 or Acsl5

1290. Palmitoyl Coenzyme A Hydrolase
   h2o + 9z-heptadecenoyl coenzyme a → H+ + CoA + 9z-heptadecenoic acid  (cytosol)
   Genes: LOC100753222 or LOC100753824 or Acot7 or Baat or LOC100756541 or Them5 or Them4 or LOC100772859 or LOC100773433 or LOC118238884

1291. Long-Chain-Fatty-Acid Coenzyme A Ligase
   atp c10h12n5o13p3 + CoA + tricosanoic acid ⇌ amp c10h12n5o7p + diphosphate + tricosanoyl coenzyme a  (cytosol)
   Genes: Acsl4 or Acsbg1 or Acsl3 or Acsbg2 or Slc27a2 or Acsl1 or Acsl6 or Acsl5

1292. Palmitoyl Coenzyme A Hydrolase
   h2o + tricosanoyl coenzyme a → H+ + CoA + tricosanoic acid  (cytosol)
   Genes: LOC100753222 or LOC100753824 or Acot7 or Baat or LOC100756541 or Them5 or Them4 or LOC100772859 or LOC100773433 or LOC118238884

1293. Long-Chain-Fatty-Acid Coenzyme A Ligase
   atp c10h12n5o13p3 + CoA + 11z,14z-eicosadienoic acid ⇌ amp c10h12n5o7p + diphosphate + cis,cis-11,14-eicosadienoyl-coa  (cytosol)
   Genes: Acsl4 or Acsbg1 or Acsl3 or Acsbg2 or Slc27a2 or Acsl1 or Acsl6 or Acsl5

1294. Palmitoyl Coenzyme A Hydrolase
   h2o + cis,cis-11,14-eicosadienoyl-coa → H+ + CoA + 11z,14z-eicosadienoic acid  (cytosol)
   Genes: LOC100753222 or LOC100753824 or Acot7 or Baat or LOC100756541 or Them5 or Them4 or LOC100772859 or LOC100773433 or LOC118238884